2-Oxocarboxylic acid metabolism - Chelonoidis abingdonii (Abingdon island giant tortoise)
KEGG pathway cabi01210
Organism: Chelonoidis abingdonii (Abingdon island giant tortoise) (Eukaryotes > Animals > Reptiles > Testudines)
Derived from the reference map by orthology, which does not show that the pathway is active here.
Class: Pathway map

## Citrate cycle, first carbon oxidation, oxaloacetate => 2-oxoglutarate (module M00010, complete in this genome)
1. Oxaloacetate + Acetyl-CoA => Citrate. Citrate + CoA <=> Acetyl-CoA + H2O + Oxaloacetate (R00351, EC 2.3.3.1). Catalysed by citrate synthase: CS (116827733).
2. Citrate => Isocitrate. Citrate <=> cis-Aconitate + H2O (R01325, EC 4.2.1.3). Catalysed by aconitate hydratase: ACO2 (116828855), ACO1 (116828924). Then: Isocitrate <=> cis-Aconitate + H2O (R01900, EC 4.2.1.3). Catalysed by aconitate hydratase: ACO2, ACO1. Alternatively: Citrate <=> Isocitrate (R01324, EC 4.2.1.3). Catalysed by aconitate hydratase: ACO2, ACO1.
3. Isocitrate => 2-Oxoglutarate. Isocitrate + NADP+ <=> Oxalosuccinate + NADPH + H+ (R01899, EC 1.1.1.42). Catalysed by isocitrate dehydrogenase: IDH1 (116816077), IDH2 (116833031). Then: Oxalosuccinate <=> 2-Oxoglutarate + CO2 (R00268, EC 1.1.1.42). Catalysed by isocitrate dehydrogenase: IDH1, IDH2. Alternatively: Isocitrate + NADP+ <=> 2-Oxoglutarate + CO2 + NADPH + H+ (R00267, EC 1.1.1.42). Catalysed by isocitrate dehydrogenase: IDH1, IDH2. Alternatively: Isocitrate + NAD+ <=> 2-Oxoglutarate + CO2 + NADH + H+ (R00709, EC 1.1.1.41). Catalysed by isocitrate dehydrogenase (NAD+): IDH3A (116815064), IDH3B (116829273).

## Further reactions
3-Methyl-2-oxobutanoic acid <=> L-Valine. L-Valine + 2-Oxoglutarate <=> 3-Methyl-2-oxobutanoic acid + L-Glutamate (R01214, EC 2.6.1.42). Catalysed by branched-chain amino acid aminotransferase: BCAT1 (116820247), 116840044.
(S)-3-Methyl-2-oxopentanoic acid <=> L-Isoleucine. L-Isoleucine + 2-Oxoglutarate <=> (S)-3-Methyl-2-oxopentanoic acid + L-Glutamate (R02199, EC 2.6.1.42). Catalysed by branched-chain amino acid aminotransferase: BCAT1, 116840044.
L-Glutamate => N-Acetyl-L-glutamate. Acetyl-CoA + L-Glutamate <=> CoA + N-Acetyl-L-glutamate (R00259, EC 2.3.1.1). Catalysed by N-acetylglutamate synthase: NAGS (116831484).
N-Acetylornithine => L-Ornithine. N-Acetylornithine + H2O <=> Acetate + L-Ornithine (R00669, EC 3.5.1.14). Catalysed by aminoacylase: ACY1 (116831336).
2-Oxoglutarate <=> L-Glutamate. L-Alanine + 2-Oxoglutarate <=> Pyruvate + L-Glutamate (R00258, EC 2.6.1.2). Catalysed by alanine transaminase: GPT2 (116823497), GPT (116825858).
Links 2-Oxoglutarate + L-Phenylalanine and L-Glutamate + Phenylpyruvate. L-Phenylalanine + 2-Oxoglutarate <=> Phenylpyruvate + L-Glutamate (R00694, EC 2.6.1.1). Catalysed by aspartate aminotransferase, cytoplasmic: GOT1 (116815624), GOT1L1 (116828575); aspartate aminotransferase, mitochondrial: GOT2 (116826985).
Links 2-Oxoglutarate + L-Tyrosine and L-Glutamate + 3-(4-Hydroxyphenyl)pyruvate. L-Tyrosine + 2-Oxoglutarate <=> 3-(4-Hydroxyphenyl)pyruvate + L-Glutamate (R00734, EC 2.6.1.1). Catalysed by aspartate aminotransferase, cytoplasmic: GOT1, GOT1L1; aspartate aminotransferase, mitochondrial: GOT2.
2-Oxoglutarate => Succinyl-CoA. 2-Oxoglutarate + CoA + NAD+ <=> Succinyl-CoA + CO2 + NADH + H+ (R08549, EC 1.2.1.105). Catalysed by 2-oxoglutarate dehydrogenase E1 component: OGDH (116821377), OGDHL (116839070); dihydrolipoyl dehydrogenase: DLD (116838649); 2-oxoglutarate dehydrogenase E2 component (dihydrolipoamide succinyltransferase): DLST (116837476).
2-Oxoadipate => Glutaryl-CoA. 2-Oxoadipate + CoA + NAD+ <=> Glutaryl-CoA + CO2 + NADH + H+ (R01933, EC 1.2.1.-). Catalysed by dihydrolipoyl dehydrogenase: DLD; 2-oxoglutarate dehydrogenase E2 component (dihydrolipoamide succinyltransferase): DLST; 2-oxoadipate dehydrogenase E1 component: DHTKD1 (116835454).
2-Oxoadipate <=> L-2-Aminoadipate. L-2-Aminoadipate + 2-Oxoglutarate <=> 2-Oxoadipate + L-Glutamate (R01939, EC 2.6.1.39). Catalysed by kynurenine/2-aminoadipate aminotransferase: 116838450.
Pyruvate => Acetyl-CoA. Pyruvate + CoA + NAD+ <=> Acetyl-CoA + CO2 + NADH + H+ (R00209, EC 1.2.1.104). Catalysed by pyruvate dehydrogenase E1 component subunit alpha: PDHA1 (116823443); pyruvate dehydrogenase E1 component subunit beta: PDHB (116825648); dihydrolipoyl dehydrogenase: DLD; pyruvate dehydrogenase E2 component (dihydrolipoyllysine-residue acetyltransferase): DLAT (116829287).
3-Methyl-2-oxobutanoic acid => 2-Methylpropanoyl-CoA. 3-Methyl-2-oxobutanoic acid + CoA + NAD+ <=> 2-Methylpropanoyl-CoA + CO2 + NADH + H+ (R01210, EC 1.2.1.25). Catalysed by 2-oxoisovalerate dehydrogenase E1 component subunit alpha: BCKDHA (116833849), 116835326; 2-oxoisovalerate dehydrogenase E1 component subunit beta: BCKDHB (116828229); dihydrolipoyl dehydrogenase: DLD; 2-oxoisovalerate dehydrogenase E2 component (dihydrolipoyl transacylase): DBT (116839193).
2-Oxobutanoate <=> (S)-2-Aminobutanoate. (S)-2-Aminobutanoate + 2-Oxoglutarate <=> 2-Oxobutanoate + L-Glutamate (R10991, EC 2.6.1.42). Catalysed by branched-chain amino acid aminotransferase: BCAT1, 116840044.
2-Oxobutanoate <=> (S)-2-Aminobutanoate. L-Alanine + 2-Oxobutanoate <=> Pyruvate + (S)-2-Aminobutanoate (R10992, EC 2.6.1.44). Catalysed by alanine-glyoxylate transaminase / (R)-3-amino-2-methylpropionate-pyruvate transaminase: AGXT2 (116833368).
(S)-3-Methyl-2-oxopentanoic acid => (S)-2-Methylbutanoyl-CoA. (S)-3-Methyl-2-oxopentanoic acid + CoA + NAD+ <=> (S)-2-Methylbutanoyl-CoA + CO2 + NADH + H+ (R03171, EC 1.2.1.25). Catalysed by 2-oxoisovalerate dehydrogenase E1 component subunit alpha: BCKDHA, 116835326; 2-oxoisovalerate dehydrogenase E1 component subunit beta: BCKDHB; dihydrolipoyl dehydrogenase: DLD; 2-oxoisovalerate dehydrogenase E2 component (dihydrolipoyl transacylase): DBT.
Oxaloacetate <=> L-Aspartate. L-Aspartate + 2-Oxoglutarate <=> Oxaloacetate + L-Glutamate (R00355, EC 2.6.1.1). Catalysed by aspartate aminotransferase, cytoplasmic: GOT1, GOT1L1; aspartate aminotransferase, mitochondrial: GOT2.
4-Methyl-2-oxopentanoate <=> L-Leucine. L-Leucine + 2-Oxoglutarate <=> 4-Methyl-2-oxopentanoate + L-Glutamate (R01090, EC 2.6.1.42). Catalysed by branched-chain amino acid aminotransferase: BCAT1, 116840044.
4-Methyl-2-oxopentanoate => 3-Methylbutanoyl-CoA. 4-Methyl-2-oxopentanoate + CoA + NAD+ <=> 3-Methylbutanoyl-CoA + CO2 + NADH + H+ (R01651, EC 1.2.1.25). Catalysed by 2-oxoisovalerate dehydrogenase E1 component subunit alpha: BCKDHA, 116835326; 2-oxoisovalerate dehydrogenase E1 component subunit beta: BCKDHB; dihydrolipoyl dehydrogenase: DLD; 2-oxoisovalerate dehydrogenase E2 component (dihydrolipoyl transacylase): DBT.
L-Alanine <=> Pyruvate. L-Alanine + Glyoxylate <=> Pyruvate + Glycine (R00369, EC 2.6.1.44). Catalysed by alanine-glyoxylate transaminase / (R)-3-amino-2-methylpropionate-pyruvate transaminase: AGXT2; alanine-glyoxylate transaminase / serine-glyoxylate transaminase / serine-pyruvate transaminase: AGXT (116817093).
Links 2-Oxo-5-methylthiopentanoic acid and Homomethionine. 2-Oxo-5-methylthiopentanoic acid + L-Amino acid <=> Homomethionine + 2-Oxo acid (R08622, EC 2.6.1.-). Catalysed by branched-chain amino acid aminotransferase: BCAT1, 116840044.
Links 2-Oxo-6-methylthiohexanoic acid and Dihomomethionine. 2-Oxo-6-methylthiohexanoic acid + L-Amino acid <=> Dihomomethionine + 2-Oxo acid (R08626, EC 2.6.1.-). Catalysed by branched-chain amino acid aminotransferase: BCAT1, 116840044.

## Modules complete in this genome
Lysine degradation, lysine => saccharopine => acetoacetyl-CoA (M00032)
Citrate cycle, first carbon oxidation, oxaloacetate => 2-oxoglutarate (M00010)
Citrate cycle, second carbon oxidation, 2-oxoglutarate => oxaloacetate (M00011)
Pyruvate oxidation, pyruvate => acetyl-CoA (M00307)
